Cardiolipin Biosynthesis CL(10:0/12:0/a-21:0/22:0) (SMP0176745, PW178437)

Organism: Homo sapiens
Category: Metabolic

Description:
Cardiolipin (CL) is an important component of the inner mitochondrial membrane where it constitutes about 20% of the total lipid composition. It is essential for the optimal function of numerous enzymes that are involved in mitochondrial energy metabolism (Wikipedia). Cardiolipin biosynthesis occurs mainly in the mitochondria, but there also exists an alternative synthesis route for CDP-diacylglycerol that takes place in the endoplasmic reticulum. This second route may supplement this pathway. All membrane-localized enzymes are coloured dark green in the image. First, dihydroxyacetone phosphate (or glycerone phosphate) from glycolysis is used by the cytosolic enzyme glycerol-3-phosphate dehydrogenase [NAD(+)] to synthesize sn-glycerol 3-phosphate. Second, the mitochondrial outer membrane enzyme glycerol-3-phosphate acyltransferase esterifies an acyl-group to the sn-1 position of sn-glycerol 3-phosphate to form 1-acyl-sn-glycerol 3-phosphate (lysophosphatidic acid or LPA). Third, the enzyme 1-acyl-sn-glycerol-3-phosphate acyltransferase converts LPA into phosphatidic acid (PA or 1,2-diacyl-sn-glycerol 3-phosphate) by esterifying an acyl-group to the sn-2 position of the glycerol backbone. PA is then transferred to the inner mitochondrial membrane to continue cardiolipin synthesis. Fourth, magnesium-dependent phosphatidate cytidylyltransferase catalyzes the conversion of PA into CDP-diacylglycerol. Fifth, CDP-diacylglycerol--glycerol-3-phosphate 3-phosphatidyltransferase synthesizes phosphatidylglycerophosphate (PGP). Sixth, phosphatidylglycerophosphatase and protein-tyrosine phosphatase dephosphorylates PGP to form phosphatidylglycerol (PG). Last, cardiolipin synthase catalyzes the synthesis of cardiolipin by transferring a phosphatidyl group from a second CDP-diacylglycerol to PG. It requires a divalent metal cation cofactor.

Reactions among these elements:
1. Dihydroxyacetone phosphate + NADH => Glycerol 3-phosphate + NAD; catalyst: Glycerol-3-phosphate dehydrogenase [NAD(+)], cytoplasmic (GPD1)
2. Decanoyl-CoA + Glycerol 3-phosphate => Coenzyme A + LysoPA(10:0/0:0); catalyst: Glycerol-3-phosphate acyltransferase (GPAM), glycerol-3-phosphate acyltransferase
3. LysoPA(10:0/0:0) + Lauroyl-CoA => Coenzyme A + PA(10:0/12:0); catalyst: 1-Acyl-sn-glycerol-3-phosphate acyltransferase epsilon

Proteins:
Glycerol-3-phosphate dehydrogenase [NAD(+)], cytoplasmic (GPD1, P21695); 1-Acyl-sn-glycerol-3-phosphate acyltransferase epsilon (AGPAT5, Q9NUQ2); Phosphatidate cytidylyltransferase 2 (CDS2, O95674); CDP-diacylglycerol--glycerol-3-phosphate 3-phosphatidyltransferase, mitochondrial (PGS1, Q32NB8); Phosphatidylglycerophosphatase and protein-tyrosine phosphatase 1 (PTPMT1, Q8WUK0); Glycerol-3-phosphate acyltransferase

Genes in the diagram:
GPAM

Metabolites:
CDP-DG(10:0/12:0); Coenzyme A; Cytidine monophosphate; Cytidine triphosphate; Decanoyl-CoA; Dihydroxyacetone phosphate; Glycerol 3-phosphate; Hydrogen Ion; Lauroyl-CoA; LysoPA(10:0/0:0); NAD; NADH; PA(10:0/12:0); PG(16:0/16:0); PGP(10:0/12:0); Phosphate; Pyrophosphate; Water

References:
PMID 16678169, PMID 21173190, PMID 22409430, PMID 16460752, PMID 24549054, PMID 7772607, PMID 14702039, PMID 17974005